Fatty acid elongation in Roseiflexus castenholzii DSM 13941
Subsystem of KBase model GCF_000017805.1, a genome-scale metabolic model of Roseiflexus castenholzii DSM 13941. It holds 18 reactions and 7 genes.
The model file names no subsystems; reactions are grouped by the subsystem or pathway that their identifiers have in BiGG, VMH, KEGG or MetaCyc, so a group may be only a fragment of its pathway.

1. (S)-3-Hydroxyhexadecanoyl-CoA:NAD+ oxidoreductase (rxn03239_c0), EC 1.1.1.211, 1.1.1.35
   NAD + (S)-3-Hydroxyhexadecanoyl-CoA ⇌ NADH + H+ + 3-Oxopalmitoyl-CoA  (cytosol)
   Genes: RCAS_RS16315 and RCAS_RS09685

2. myristoyl-CoA:acetylCoA C-myristoyltransferase (rxn02804_c0), EC 2.3.1.155, 2.3.1.16
   Acetyl-CoA + Myristoyl-CoA ⇌ CoA + 3-Oxopalmitoyl-CoA  (cytosol)
   Genes: RCAS_RS03630 and RCAS_RS16540 and RCAS_RS12785 and RCAS_RS09680

3. Hexanoyl-CoA:acetyl-CoA C-acyltransferase (rxn03248_c0), EC 2.3.1.16
   Acetyl-CoA + Hexanoyl-CoA ⇌ CoA + 3-Oxooctanoyl-CoA  (cytosol)
   Genes: RCAS_RS03630 and RCAS_RS09680 and RCAS_RS12785 and RCAS_RS16540

4. (S)-Hydroxyoctanoyl-CoA:NAD+ oxidoreductase (rxn03246_c0), EC 1.1.1.211, 1.1.1.35
   NAD + (S)-Hydroxyoctanoyl-CoA ⇌ NADH + H+ + 3-Oxooctanoyl-CoA  (cytosol)
   Genes: RCAS_RS16315 and RCAS_RS09685

5. (S)-Hydroxydecanoyl-CoA hydro-lyase (rxn03245_c0), EC 4.2.1.17, 4.2.1.74
   (S)-Hydroxydecanoyl-CoA ⇌ H2O + (2E)-Decenoyl-CoA  (cytosol)
   Genes: RCAS_RS04685

6. (S)-3-Hydroxydodecanoyl-CoA hydro-lyase (rxn02911_c0), EC 4.2.1.17, 4.2.1.74
   (S)-3-Hydroxydodecanoyl-CoA ⇌ H2O + (2E)-Dodecenoyl-CoA  (cytosol)
   Genes: RCAS_RS04685

7. (S)-3-Hydroxytetradecanoyl-CoA:NAD+ oxidoreductase (rxn06777_c0), EC 1.1.1.211, 1.1.1.35
   NAD + (S)-3-Hydroxytetradecanoyl-CoA ⇌ NADH + H+ + 3-Oxotetradecanoyl-CoA  (cytosol)
   Genes: RCAS_RS16315 and RCAS_RS09685

8. Lauroyl-CoA:acetyl-CoA C-acyltransferase (rxn06510_c0), EC 2.3.1.16
   Acetyl-CoA + Lauroyl-CoA ⇌ CoA + 3-Oxotetradecanoyl-CoA  (cytosol)
   Genes: RCAS_RS03630 and RCAS_RS16540 and RCAS_RS12785 and RCAS_RS09680

9. (S)-3-Hydroxyhexadecanoyl-CoA hydro-lyase (rxn03240_c0), EC 4.2.1.17, 4.2.1.74
   (S)-3-Hydroxyhexadecanoyl-CoA ⇌ H2O + (2E)-Hexadecenoyl-CoA  (cytosol)
   Genes: RCAS_RS04685

10. (S)-Hydroxydecanoyl-CoA:NAD+ oxidoreductase (rxn03244_c0), EC 1.1.1.211, 1.1.1.35
   NAD + (S)-Hydroxydecanoyl-CoA ⇌ NADH + H+ + 3-Oxodecanoyl-CoA  (cytosol)
   Genes: RCAS_RS16315 and RCAS_RS09685

11. Octanoyl-CoA:acetyl-CoA C-acyltransferase (rxn02680_c0), EC 2.3.1.16
   Acetyl-CoA + Octanoyl-CoA ⇌ CoA + 3-Oxodecanoyl-CoA  (cytosol)
   Genes: RCAS_RS03630 and RCAS_RS09680 and RCAS_RS12785 and RCAS_RS16540

12. (S)-Hydroxyoctanoyl-CoA hydro-lyase (rxn03247_c0), EC 4.2.1.17, 4.2.1.74
   (S)-Hydroxyoctanoyl-CoA ⇌ H2O + (2E)-Octenoyl-CoA  (cytosol)
   Genes: RCAS_RS04685

13. Decanoyl-CoA:acetyl-CoA C-acyltransferase (rxn03243_c0), EC 2.3.1.16
   Acetyl-CoA + Decanoyl-CoA ⇌ CoA + 3-Oxododecanoyl-CoA  (cytosol)
   Genes: RCAS_RS16540 and RCAS_RS03630 and RCAS_RS12785 and RCAS_RS09680

14. (S)-3-Hydroxydodecanoyl-CoA:NAD+ oxidoreductase (rxn03242_c0), EC 1.1.1.211, 1.1.1.35
   NAD + (S)-3-Hydroxydodecanoyl-CoA ⇌ NADH + H+ + 3-Oxododecanoyl-CoA  (cytosol)
   Genes: RCAS_RS16315 and RCAS_RS09685

15. (S)-Hydroxyhexanoyl-CoA:NAD+ oxidoreductase (rxn03249_c0), EC 1.1.1.211, 1.1.1.35
   NAD + (S)-Hydroxyhexanoyl-CoA ⇌ NADH + H+ + 3-Oxohexanoyl-CoA  (cytosol)
   Genes: RCAS_RS16315 and RCAS_RS09685

16. butanoyl-CoA:acetyl-CoA C-butanoyltransferase (rxn00874_c0), EC 2.3.1.16, 2.3.1.9
   Acetyl-CoA + Butyryl-CoA ⇌ CoA + 3-Oxohexanoyl-CoA  (cytosol)
   Genes: (RCAS_RS03630 and RCAS_RS16540 and RCAS_RS12785 and RCAS_RS09680) or (RCAS_RS16540 and RCAS_RS03630 and RCAS_RS12785 and RCAS_RS09680)

17. (S)-3-Hydroxytetradecanoyl-CoA hydro-lyase (rxn03241_c0), EC 4.2.1.17, 4.2.1.74
   (S)-3-Hydroxytetradecanoyl-CoA ⇌ H2O + (2E)-Tetradecenoyl-CoA  (cytosol)
   Genes: RCAS_RS04685

18. (S)-Hydroxyhexanoyl-CoA hydro-lyase (rxn03250_c0), EC 4.2.1.-, 4.2.1.17, 4.2.1.74
   (S)-Hydroxyhexanoyl-CoA → H2O + (2E)-Hexenoyl-CoA  (cytosol)